One subsystem of AGORA2 Escherichia coli B171, a genome-scale metabolic model of Escherichia coli B171, version 2.01: 14 reactions and 20 genes.

- D-ribulose 5-phosphate(2-) → 3,4-dihydroxy-2-butanone 4-phosphate + Formate + H+ in the cytosol. 3,4-Dihydroxy-2-butanone-4-phosphate synthase (EC 4.1.99.12), encoded by (ECB171_RS02850 or ECB171_RS30035) and (ECB171_RS30035 or ECB171_RS01115 or WP_001176295.1). MetaNetX MNXR26412.
- 4-(1-D-Ribitylamino)-5-aminouracil + 3,4-dihydroxy-2-butanone 4-phosphate → 6,7-Dimethyl-8-(1-D-ribityl)lumazine + 2 H2O + phosphate in the cytosol. riboflavin synthase (EC 2.5.1.9), encoded by WP_001021161.1 or ECB171_RS17660. MetaNetX MNXR82301.
- 2 6,7-Dimethyl-8-(1-D-ribityl)lumazine → 4-(1-D-Ribitylamino)-5-aminouracil + Riboflavin in the cytosol. riboflavin synthase (EC 2.5.1.9), encoded by ECB171_RS02715. MetaNetX MNXR84099.
- CTP + Riboflavin ⇌ CDP + FMN + H+ in the cytosol. CTP:riboflavin 5-phosphotransferase, encoded by WP_001297158.1.
- ATP + FMN + H+ → FAD + Diphosphate in the cytosol. FMN Adenylyltransferase (EC 2.7.7.2), encoded by ECB171_RS28510 and ECB171_RS28510. Rhea 17240; KEGG R00161; MetaNetX MNXR95501.
- FMN + H+ + NADH → Reduced FMN + NAD+ in the cytosol. FMN reductase (EC 1.5.1.29), encoded by WP_001028095.1 or ECB171_RS14900. MetaNetX MNXR69003.
- ATP + Riboflavin → ADP + FMN + H+ in the cytosol. Riboflavin Kinase (EC 2.7.1.26), encoded by ECB171_RS28510 and ECB171_RS28510. KEGG R00549; MetaNetX MNXR103429.
- 4 Fe2+ + 4 H+ + O2 → 4 Fe3+ + 2 H2O in the cytosol. Ferroxidase (EC 1.16.3.1), encoded by ECB171_RS14190. MetaNetX MNXR2250.
- GTP + 3 H2O → 2,5-Diamino-6-hydroxy-4-(5-phosphoribosylamino)-pyrimidine + Formate + 2 H+ + Diphosphate in the cytosol. GTP cyclohydrolase II (EC 3.5.4.25), encoded by ECB171_RS01115 or WP_001176295.1 or ECB171_RS30035. MetaNetX MNXR2835.
- 2,5-Diamino-6-hydroxy-4-(5-phosphoribosylamino)-pyrimidine + H2O + H+ → 5-Amino-6-(5-phosphoribosylamino)uracil + Ammonium in the cytosol. diaminohydroxyphosphoribosylaminopyrimidine deaminase (EC 3.5.4.26), encoded by (ECB171_RS17655 and ECB171_RS17655) or (WP_001307382.1 or ECB171_RS04020). MetaNetX MNXR82287.
- 5-Amino-6-(5-phosphoribosylamino)uracil + H+ + NADPH → 5-Amino-6-(5-phosphoribitylamino)uracil + NADP+ in the cytosol. 5-amino-6-(5-phosphoribosylamino)uracil reductase (EC 1.1.1.193), encoded by ECB171_RS17655 or ECB171_RS17655. MetaNetX MNXR745.
- 5-Amino-6-(5-phosphoribitylamino)uracil + H2O → 4-(1-D-Ribitylamino)-5-aminouracil + phosphate in the cytosol. pyrimidine phosphatase (EC 3.1.3.-), no gene assigned. MetaNetX MNXR4352.
- ATP + GTP → AMP + Guanosine 3-diphosphate 5-triphosphate + H+ in the cytosol. GTP diphosphokinase (EC 2.7.6.5), encoded by ECB171_RS04710 or ECB171_RS24695 or WP_000226815.1. MetaNetX MNXR69192.
- H2O + NMN → phosphate + N-Ribosylnicotinamide in the cytosol. 5-Nucleotidase (dTMP) (EC 3.1.3.35, 3.1.3.5, 3.1.3.89), encoded by ECB171_RS18540 or ECB171_RS06530. MetaNetX MNXR15016.

Subsystem: Vitamin B2 metabolism